1806053.29 (emmamglass/PATHGENN): Fatty acid biosynthesis
Organism: Corynebacterium diphtheriae bv. mitis
37 reactions and 11 genes.
The model file names no subsystems; reactions are grouped by the subsystem or pathway that their identifiers have in BiGG, VMH, KEGG or MetaCyc, so a group may be only a fragment of its pathway.
The model names genes by KEGG entries, such as ccz:CCALI_01952. These are probably homologs, not this organism's own genes.

1. Acyl-Coenzyme A Ligase, EC 6.2.1.3
   Palmitate + ATP + CoA -> Palmitoyl-CoA + PPi + AMP + H+  (cytosol)
   Genes: ccz:CCALI_01952 or cdh:CDB402_0300 or cdi:DIP1725 or cdi:DIP0387

2. ACCOACr, EC 6.4.1.2
   ATP + Acetyl-CoA + H2CO3 -> ADP + Phosphate + H+ + Malonyl-CoA  (cytosol)
   Genes: lfr:LC40_0226 or cdr:CDHC03_0574

3. FabD, EC 2.3.1.39, 2.3.1.85, 2.3.1.86
   H+ + Malonyl-CoA + ACP <-> CoA + Malonyl-acyl-carrierprotein-  (cytosol)
   Genes: cdb:CDBH8_1814

4. 3-oxoacyl-[acyl-carrier-protein] synthase, EC 2.3.1.179, 2.3.1.180, 2.3.1.41
   Myristoyl-ACP + Malonyl-acyl-carrierprotein- <-> 3-oxohexadecanoyl-acp + ACP + CO2  (cytosol)
   Genes: cdb:CDBH8_1814 or fjo:Fjoh_4313

5. (3R)-3-Hydroxypalmitoyl-[acyl-carrier-protein]:NADP+ oxidoreductase, EC 1.1.1.100, 2.3.1.85, 2.3.1.86
   R-3-hydroxypalmitoyl-acyl-carrierprotein- + NADP + 2 H+ <-> NADPH + 3-oxohexadecanoyl-acp  (cytosol)
   Genes: cdb:CDBH8_1814 or dwd:DSCW_59070 or ppy:PPE_04580

6. Acetoacetyl-[Acyl-Carrier Protein] Synthase, EC 2.3.1.179, 2.3.1.180, 2.3.1.41
   Acetyl-ACP + Malonyl-acyl-carrierprotein- <-> Acetoacetyl-ACP + CO2 + ACP  (cytosol)
   Genes: cdb:CDBH8_1814 or fjo:Fjoh_4313

7. (3R)-3-Hydroxybutanoyl-[acyl-carrier protein]:NADP+ oxidoreductase, EC 1.1.1.100, 2.3.1.85, 2.3.1.86
   (R)-3-Hydroxybutanoyl-[acyl-carrier protein] + NADP <-> NADPH + Acetoacetyl-ACP  (cytosol)
   Genes: cdb:CDBH8_1814 or dwd:DSCW_59070 or ppy:PPE_04580

8. 3-Oxoacyl-[Acyl-Carrier-Protein] Synthase Homolog, EC 2.3.1.-, 2.3.1.179, 2.3.1.41
   hexadecanoyl-acp + H+ + Malonyl-acyl-carrierprotein- <-> 3-Oxostearoyl-[acp] + CO2 + ACP  (cytosol)
   Genes: cdb:CDBH8_1814 or fjo:Fjoh_4313

9. Beta-Ketoacyl-Acp Synthetase, EC 2.3.1.179, 2.3.1.180, 2.3.1.41
   Dodecanoyl-ACP + Malonyl-acyl-carrierprotein- <-> CO2 + 3-oxotetradecanoyl-acp + ACP  (cytosol)
   Genes: cdb:CDBH8_1814 or fjo:Fjoh_4313

10. 3-Oxo-Meristoyl-[Acyl-Carrier Protein] Reductase, EC 1.1.1.100, 2.3.1.85, 2.3.1.86
   HMA + NADP <-> 3-oxotetradecanoyl-acp + NADPH  (cytosol)
   Genes: cdb:CDBH8_1814 or dwd:DSCW_59070 or ppy:PPE_04580

11. 3-oxo-dodecanoyl-[acyl-carrier protein] synthase, EC 2.3.1.179, 2.3.1.180, 2.3.1.41
   Decanoyl-ACP + Malonyl-acyl-carrierprotein- <-> CO2 + 3-oxododecanoyl-acp + ACP  (cytosol)
   Genes: cdb:CDBH8_1814 or fjo:Fjoh_4313

12. 3-Oxo-Dodecanoyl-[Acyl-Carrier Protein] Reductase, EC 1.1.1.100, 2.3.1.85, 2.3.1.86
   D-3-Hydroxydodecanoyl-[acp] + NADP <-> 3-oxododecanoyl-acp + NADPH  (cytosol)
   Genes: cdb:CDBH8_1814 or dwd:DSCW_59070 or ppy:PPE_04580

13. 3-oxo-decanoyl-[acyl-carrier protein] synthase, EC 2.3.1.179, 2.3.1.180, 2.3.1.41
   Octanoyl-ACP + Malonyl-acyl-carrierprotein- <-> 3-oxodecanoyl-acp + CO2 + ACP  (cytosol)
   Genes: cdb:CDBH8_1814 or fjo:Fjoh_4313

14. (3R)-3-Hydroxydecanoyl-[acyl-carrier-protein]:NADP+ oxidoreductase, EC 1.1.1.100, 2.3.1.85, 2.3.1.86
   (R)-3-Hydroxydecanoyl-[acyl-carrier protein] + NADP <-> NADPH + H+ + 3-oxodecanoyl-acp  (cytosol)
   Genes: cdb:CDBH8_1814 or dwd:DSCW_59070 or ppy:PPE_04580

15. 3-oxoacyl-[acyl-carrier-protein] synthase III, beta-ketoacyl-ACP synthase III / 3-ketoacyl-acyl carrier protein synthase III (KAS III), EC 2.3.1.179, 2.3.1.180, 2.3.1.38
   Acetyl-CoA + ACP <-> CoA + Acetyl-ACP  (cytosol)
   Genes: cdb:CDBH8_1814

16. 3-oxo-hexanoyl-[acyl-carrier protein] synthase, EC 2.3.1.179, 2.3.1.180, 2.3.1.41
   Butyryl-ACP + Malonyl-acyl-carrierprotein- <-> 3-Oxohexanoyl-[acp] + CO2 + ACP  (cytosol)
   Genes: cdb:CDBH8_1814 or fjo:Fjoh_4313

17. 3-Hydroxyhexanoyl-[Acyl-Carrier Protein] Reductase, EC 1.1.1.100, 2.3.1.85, 2.3.1.86
   NADP + D-3-Hydroxyhexanoyl-[acp] <-> NADPH + 3-Oxohexanoyl-[acp]  (cytosol)
   Genes: cdb:CDBH8_1814 or dwd:DSCW_59070 or ppy:PPE_04580

18. 3-oxo-octanoyl-[acyl-carrier protein] synthase, EC 2.3.1.179, 2.3.1.180, 2.3.1.41
   H+ + Hexanoyl-ACP + Malonyl-acyl-carrierprotein- <-> CO2 + 3-oxooctanoyl-acp + ACP  (cytosol)
   Genes: cdb:CDBH8_1814 or fjo:Fjoh_4313

19. (3R)-3-Hydroxyoctanoyl-[acyl-carrier-protein]:NADP+ oxidoreductase, EC 1.1.1.100, 2.3.1.85, 2.3.1.86
   (R)-3-Hydroxyoctanoyl-[acyl-carrier protein] + NADP <-> 3-oxooctanoyl-acp + NADPH + H+  (cytosol)
   Genes: cdb:CDBH8_1814 or dwd:DSCW_59070 or ppy:PPE_04580

20. Fatty-Acyl-Acp Hydrolase (N-C8:0), EC 3.1.2.-, 3.1.2.14
   H2O + Octanoyl-ACP <-> octanoate + H+ + ACP  (cytosol)
   Genes: lfb:C1X05_14395

21. Fatty-Acyl-Acp Hydrolase (N-C10:0), EC 3.1.2.-, 3.1.2.14
   H2O + Decanoyl-ACP <-> Decanoate + H+ + ACP  (cytosol)
   Genes: lfb:C1X05_14395

22. 3.1.2.21-RXN, EC 3.1.2.14
   H2O + Dodecanoyl-ACP <-> ddca + H+ + ACP  (cytosol)
   Genes: lfb:C1X05_14395

23. fatty-acyl-ACP hydrolase, EC 3.1.2.14
   H2O + Octadecanoyl-ACP <-> ocdca + ACP  (cytosol)

24. Trans Dodec-2-Enoyl-[Acp] Reductase, EC 1.3.1.9, 2.3.1.86
   Dodecanoyl-ACP + NAD <-> (2E)-Dodecenoyl-[acp] + NADH + 2 H+  (cytosol)
   Genes: cdb:CDBH8_1814

25. Fatty-Acid Synthase, EC 2.3.1.85, 2.3.1.86, 4.2.1.58
   D-3-Hydroxydodecanoyl-[acp] <-> H2O + (2E)-Dodecenoyl-[acp]  (cytosol)
   Genes: cdb:CDBH8_1814

26. 2enoyl-acp reductase (c10:0), EC 1.3.1.9, 2.3.1.86
   Decanoyl-ACP + NAD <-> (2E)-Decenoyl-[acp] + NADH + 2 H+  (cytosol)
   Genes: cdb:CDBH8_1814

27. Fatty-Acid Synthase, EC 2.3.1.85, 2.3.1.86, 4.2.1.58
   (R)-3-Hydroxydecanoyl-[acyl-carrier protein] <-> H2O + H+ + (2E)-Decenoyl-[acp]  (cytosol)
   Genes: cdb:CDBH8_1814

28. Fatty-Acid Synthase, EC 2.3.1.85, 2.3.1.86, 4.2.1.58
   (R)-3-Hydroxyoctanoyl-[acyl-carrier protein] <-> (2E)-Octenoyl-[acp] + H2O  (cytosol)
   Genes: cdb:CDBH8_1814

29. Trans Oct-2-Enoyl-[Acp] Reductase, EC 1.3.1.9, 2.3.1.86
   Octanoyl-ACP + NAD <-> NADH + H+ + (2E)-Octenoyl-[acp]  (cytosol)
   Genes: cdb:CDBH8_1814

30. Fatty-Acid Synthase, EC 2.3.1.85, 2.3.1.86, 4.2.1.59
   HMA <-> (2E)-Tetradecenoyl-[acp] + H2O  (cytosol)
   Genes: cdb:CDBH8_1814

31. C-acyltransferase(decarboxylating, oxoacyl- and enoyl-reducing), EC 1.3.1.9, 2.3.1.86
   NAD + Myristoyl-ACP <-> NADH + 2 H+ + (2E)-Tetradecenoyl-[acp]  (cytosol)
   Genes: cdb:CDBH8_1814

32. 2enoyl-acp reductase (c16:0), EC 1.3.1.9, 2.3.1.86
   NAD + hexadecanoyl-acp <-> (2E)-Hexadecenoyl-[acp] + NADH + H+  (cytosol)
   Genes: cdb:CDBH8_1814

33. Fatty-Acid Synthase, EC 2.3.1.85, 2.3.1.86, 4.2.1.61
   2 H+ + R-3-hydroxypalmitoyl-acyl-carrierprotein- <-> H2O + (2E)-Hexadecenoyl-[acp]  (cytosol)
   Genes: cdb:CDBH8_1814

34. Trans Hex-2-Enoyl-[Acp]-Reductase, EC 1.3.1.9, 2.3.1.86
   Hexanoyl-ACP + NAD <-> (2E)-Hexenoyl-[acp] + NADH + H+  (cytosol)
   Genes: cdb:CDBH8_1814

35. Fatty-Acid Synthase, EC 2.3.1.85, 2.3.1.86, 4.2.1.58
   D-3-Hydroxyhexanoyl-[acp] <-> H2O + (2E)-Hexenoyl-[acp]  (cytosol)
   Genes: cdb:CDBH8_1814

36. 2enoyl-acp reductase (c4:0), EC 1.3.1.9, 2.3.1.86
   Butyryl-ACP + NAD <-> But-2-enoyl-[acyl-carrier protein] + NADH + 2 H+  (cytosol)
   Genes: cdb:CDBH8_1814

37. Crotonoyl-[Acyl-Carrier-Protein] Hydratase, EC 4.2.1.58
   (R)-3-Hydroxybutanoyl-[acyl-carrier protein] <-> H2O + But-2-enoyl-[acyl-carrier protein]  (cytosol)
   Genes: cdb:CDBH8_1814

Genes: ccz:CCALI_01952, cdh:CDB402_0300, cdi:DIP1725, cdi:DIP0387, lfr:LC40_0226, cdr:CDHC03_0574, cdb:CDBH8_1814, dwd:DSCW_59070, ppy:PPE_04580, fjo:Fjoh_4313, lfb:C1X05_14395